AGORA2 Klebsiella pneumoniae subsp pneumoniae 1084: Ubiquinone and other terpenoid-quinone biosynthesis
Organism: Klebsiella pneumoniae subsp pneumoniae 1084
22 reactions and 21 genes.
Reactions are grouped by the subsystem they have in other AGORA2 strains.

reaction | equation | compartment | EC | gene rule | PMID
oxidoreductase | 2-Octaprenyl-3-methyl-6-methoxy-1,4-benzoquinone + NADPH + O2 → H2O + NADP+ + 2-Octaprenyl-3-methyl-5-hydroxy-6-methoxy-1,4-benzoquinone | cytoplasm | 1.14.13.- | WP_012737652.1 or A79E_RS18270 | -
3-demethylubiquinone-9 3-o-methyltransferase | S-Adenosyl-L-methionine + 2-Octaprenyl-3-methyl-5-hydroxy-6-methoxy-1,4-benzoquinone ⇌ S-Adenosyl-L-homocysteine + Ubiquinone-8 | cytoplasm | 2.1.1.64 | A79E_RS07520 | -
Chorismate pyruvate lyase | chorismate → 4-hydroxybenzoate + Pyruvate | cytoplasm | 4.1.3.40 | A79E_RS24550 or WP_002884807.1 | -
Hydroxybenzoate octaprenyltransferase | 4-hydroxybenzoate + all-trans-Octaprenyl diphosphate → 3-Octaprenyl-4-hydroxybenzoate + Diphosphate | cytoplasm | 2.5.1.39 | A79E_RS24545 | -
Octaprenyl-hydroxybenzoate decarboxylase | 3-Octaprenyl-4-hydroxybenzoate + H+ → 2-Octaprenylphenol + CO2 | cytoplasm | 4.1.1.- | A79E_RS24970 or A79E_RS05145 or A79E_RS07200 | -
R04987 | 2-Octaprenylphenol + H+ + NADPH + O2 → 2-Octaprenyl-6-hydroxyphenol + H2O + NADP+ | cytoplasm | 1.14.13.- | A79E_RS25005 | -
2-octaprenyl-6-hydroxyphenol methylase | 2-Octaprenyl-6-hydroxyphenol + S-Adenosyl-L-methionine → 2-Octaprenyl-6-methoxyphenol + S-Adenosyl-L-homocysteine + H+ | cytoplasm | 2.1.1.222, 2.1.1.64 | A79E_RS07520 | -
2-octaprenyl-6-methoxyphenol hydroxylase | 2-Octaprenyl-6-methoxyphenol + O2 → 2-Octaprenyl-6-methoxy-1,4-benzoquinone + H2O | cytoplasm | 1.14.13.- | A79E_RS03945 | -
2-octaprenyl-6-methoxyphenol hydroxylase (anaerobic) | 2-Octaprenyl-6-methoxyphenol + 2 ATP + 3 H2O + NAD+ → 2-Octaprenyl-6-methoxy-1,4-benzoquinol + 2 ADP + 3 H+ + NADH + 2 phosphate | cytoplasm | 1.14.13.- | - | -
2-Octaprenyl-6-methoxy-benzoquinol methylase | 2-Octaprenyl-6-methoxy-1,4-benzoquinol + S-Adenosyl-L-methionine → 2-Octaprenyl-3-methyl-6-methoxy- 1,4-benzoquinol + S-Adenosyl-L-homocysteine + H+ | cytoplasm | 2.1.1.201 | - | -
2-Octaprenyl-3-methyl-6-methoxy-1,4-benzoquinol hydroxylase (anaerobic) | 2-Octaprenyl-3-methyl-6-methoxy- 1,4-benzoquinol + 2 ATP + 3 H2O + NAD+ → 2-Octaprenyl-3-methyl-5-hydroxy-6-methoxy-1,4-benzoquinol + 2 ADP + 3 H+ + NADH + 2 phosphate | cytoplasm | 1.14.13.- | - | -
3-Dimethylubiquinonol 3-methyltransferase | 2-Octaprenyl-3-methyl-5-hydroxy-6-methoxy-1,4-benzoquinol + S-Adenosyl-L-methionine → S-Adenosyl-L-homocysteine + H+ + Ubiquinol-8 | cytoplasm | 2.1.1.64 | - | -
2-Octaprenylphenol hydroxylase (anaerobic) | 2-Octaprenylphenol + 2 ATP + 3 H2O + NAD+ → 2-Octaprenyl-6-hydroxyphenol + 2 ADP + 3 H+ + NADH + 2 phosphate | cytoplasm | - | - | -
isochorismate synthase | chorismate ⇌ Isochorismate | cytoplasm | 5.4.99.6 | A79E_RS07400 or A79E_RS18665 or A79E_RS07400 or A79E_RS07400 | -
2-succinyl-5-enolpyruvyl-6-hydroxy-3-cyclohexene-1-carboxylic-acid synthase | 2-Oxoglutarate + H+ + Isochorismate → 2-Succinyl-5-enolpyruvyl-6-hydroxy-3-cyclohexene-1-carboxylate + CO2 | cytoplasm | 2.2.1.9 | A79E_RS07405 or WP_004214600.1 | -
2-succinyl-6-hydroxy-2,4-cyclohexadiene-1-carboxylate synthase | 2-Succinyl-5-enolpyruvyl-6-hydroxy-3-cyclohexene-1-carboxylate → 2-Succinyl-6-hydroxy-2,4-cyclohexadiene-1-carboxylate + Pyruvate | cytoplasm | 4.2.99.20 | WP_014907163.1 or A79E_RS07410 | -
O-succinylbenzoate-CoA synthase | 2-Succinyl-6-hydroxy-2,4-cyclohexadiene-1-carboxylate → H2O + o-Succinylbenzoate | cytoplasm | 4.2.1.- | WP_014907164.1 or A79E_RS07420 | -
o-succinylbenzoate-CoA ligase | ATP + CoA + o-Succinylbenzoate → AMP + Diphosphate + O-Succinylbenzoyl-CoA | cytoplasm | 6.2.1.26 | A79E_RS07425 | -
1,4-dihydroxy-2-naphthoyl-CoA synthase | H+ + O-Succinylbenzoyl-CoA → 1,4-Dihydroxy-2-naphthoyl-CoA + H2O | cytoplasm | - | A79E_RS07415 | -
naphthoate synthase | O-Succinylbenzoyl-CoA → CoA + 1,4-Dihydroxy-2-naphthoate | cytoplasm | 4.1.3.36 | A79E_RS07415 | -
1,4-dihydroxy-2-naphthoate octaprenyltransferase | 1,4-Dihydroxy-2-naphthoate + H+ + all-trans-Octaprenyl diphosphate → 2-Demethylmenaquinol 8 + CO2 + Diphosphate | cytoplasm | 2.5.1.74 | - | -
S-adenosylmethione:2-demthylmenaquinole methyltransferase (menaquinone 8) | 2-Demethylmenaquinol 8 + S-Adenosyl-L-methionine → S-Adenosyl-L-homocysteine + H+ + Menaquinol 8 | cytoplasm | 2.1.1.163 | - | -

Genes: WP_012737652.1, A79E_RS18270, A79E_RS03945, A79E_RS24550, WP_002884807.1, A79E_RS07415, A79E_RS07520, A79E_RS24545, A79E_RS07400, A79E_RS18665, A79E_RS25005, A79E_RS24970, A79E_RS05145, A79E_RS07200, A79E_RS07405, WP_004214600.1, WP_014907163.1, A79E_RS07410, A79E_RS07425, WP_014907164.1, A79E_RS07420